iFap484 (opencobra/cobratoolbox): N-acetylmuramate
Organism: an organism or community that the file does not name
3 reactions and 4 genes.

1. N-Acetyl-D-glucosamine transport via diffusion (extracellular to periplasm) (ACGAtex)
   N-Acetyl-D-glucosamine_C8H15NO6 [boundary] <-> N-Acetyl-D-glucosamine_C8H15NO6 [extracellular space]
   Genes: FAEPRAA2165_00107

2. N-acetylmuramate transport via diffusion (extracellular to periplasm) (ACMUMtex)
   N-Acetylmuramate_C11H19NO8 [boundary] -> N-Acetylmuramate_C11H19NO8 [extracellular space]
   Genes: FAEPRAA2165_00657 and FAEPRAA2165_00111 and FAEPRAA2165_00673

3. N-acetylmuramate transport via PEP:Pyr PTS (periplasm) (ACMUMptspp)
   Phosphoenolpyruvate_C3H5O6P [cytosol] + N-Acetylmuramate_C11H19NO8 [extracellular space] -> Pyruvate_C3H4O3 [cytosol] + N-acetylmuramate 6-phosphate_C11H17NO11P [cytosol]
   Genes: FAEPRAA2165_00657 and FAEPRAA2165_00111 and FAEPRAA2165_00673

Genes: FAEPRAA2165_00107, FAEPRAA2165_00657, FAEPRAA2165_00111, FAEPRAA2165_00673